One subsystem of NM10 (wtscott31/megasphaera-mjr8396c-gem), a genome-scale metabolic model of an organism or community that the file does not name: 4 reactions and 2 genes.

1. pyruvate:NAD+ 2-oxidoreductase (CoA-acetylating), EC 1.8.1.4
   Pyruvate + NAD + CoA => CO2 + NADH + Acetyl-CoA  (cytosol)

2. acetyl-CoA:phosphate acetyltransferase, EC 2.3.1.8
   Phosphate + Acetyl-CoA <=> CoA + Acetylphosphate  (cytosol)
   Genes: APHY01000006_1_16

3. ATP:acetate phosphotransferase, EC 2.7.2.1
   ATP + Acetate <=> ADP + Acetylphosphate  (cytosol)
   Genes: APHY01000035_1_39

4. ATP:propanoate phosphotransferase, EC 2.7.2.15, 2.7.2.1
   ATP + Propionate <=> ADP + Propionyl phosphate  (cytosol)
   Genes: APHY01000035_1_39

Genes: APHY01000006_1_16, APHY01000035_1_39

Subsystem: pyruvate fermentation to acetate II